# Tryptophan metabolism - Bacillus sp. PM8313
KEGG pathway bapm00380
Organism: Bacillus sp. PM8313 (Prokaryotes > Bacteria > Bacilli > Caryophanales)
The steps and any description are KEGG's general ones. This genome's genes are matched to them by orthology.
Only part of this genome's gene assignments is listed here.
Class: Metabolism > Amino acid metabolism

[Reactions]
* 3-Hydroxyanthranilate => Cinnavalininate. 2 3-Hydroxyanthranilate + 4 Oxygen <=> Cinnavalininate + 2 Superoxide + 2 Hydrogen peroxide + 2 H+ (R02670, EC 1.11.1.6). Catalysed by catalase: katA (K9N56_22195).
* 2-Oxoadipate => Glutaryl-CoA. 2-Oxoadipate + CoA + NAD+ <=> Glutaryl-CoA + CO2 + NADH + H+ (R01933, EC 1.2.1.-). Catalysed by dihydrolipoyl dehydrogenase: lpdA (K9N56_08450), lpdA (K9N56_14695).
